iJO1366 (zakandrewking/escher): Cofactor and Prosthetic Group Biosynthesis
Organism: an organism or community that the file does not name
218 reactions.
The model file names no subsystems; reactions are grouped by the subsystem or pathway that their identifiers have in BiGG, VMH, KEGG or MetaCyc, so a group may be only a fragment of its pathway.

1. Acyl-carrier protein synthase (ACPS1), EC 2.7.8.7
   CoA + Apoprotein => Adenosine 3',5'-bisphosphate + ACP + H+  (cytosol)

2. 4-amino-4-deoxychorismate synthase (ADCS), EC 2.6.1.85
   Chorismate + L-Glutamine => 4-amino-4-deoxychorismate + L-Glutamate  (cytosol)

3. 4-aminobenzoate synthase (ADCL), EC 4.1.3.38
   4-amino-4-deoxychorismate => Pyruvate + H+ + 4-Aminobenzoate  (cytosol)

4. Dihydropteroate synthase (DHPS2), EC 2.5.1.15
   6-hydroxymethyl-dihydropterin pyrophosphate + 4-Aminobenzoate => Dihydropteroate + Diphosphate  (cytosol)

5. Dihydrofolate synthase (DHFS), EC 6.3.2.12, 6.3.2.17
   ATP + L-Glutamate + Dihydropteroate => 7,8-Dihydrofolate + H+ + ADP + Phosphate  (cytosol)

6. Dihydrofolate reductase (DHFR), EC 1.5.1.3
   7,8-Dihydrofolate + NADPH + H+ <=> NADP+ + 5,6,7,8-Tetrahydrofolate  (cytosol)

7. 1-deoxy-D-xylulose 5-phosphate synthase (DXPS), EC 2.2.1.7
   Pyruvate + Glyceraldehyde 3-phosphate + H+ => 1-deoxy-D-xylulose 5-phosphate + CO2  (cytosol)

8. 1-deoxy-D-xylulose reductoisomerase (DXPRIi), EC 1.1.1.267
   1-deoxy-D-xylulose 5-phosphate + NADPH + H+ => 2-C-methyl-D-erythritol 4-phosphate + NADP+  (cytosol)

9. 2-C-methyl-D-erythritol 4-phosphate cytidylyltransferase (MEPCT), EC 2.7.7.60
   CTP + 2-C-methyl-D-erythritol 4-phosphate + H+ => Diphosphate + 4-(cytidine 5'-diphospho)-2-C-methyl-D-erythritol  (cytosol)

10. 4-(cytidine 5'-diphospho)-2-C-methyl-D-erythritol kinase (CDPMEK), EC 2.7.1.148
   4-(cytidine 5'-diphospho)-2-C-methyl-D-erythritol + ATP => 2-phospho-4-(cytidine 5'-diphospho)-2-C-methyl-D-erythritol + H+ + ADP  (cytosol)

11. 2-C-methyl-D-erythritol 2,4-cyclodiphosphate synthase (MECDPS), EC 4.6.1.12
   2-phospho-4-(cytidine 5'-diphospho)-2-C-methyl-D-erythritol => 2-C-methyl-D-erythritol 2,4-cyclodiphosphate + CMP  (cytosol)

12. 2C-methyl-D-erythritol 2,4 cyclodiphosphate dehydratase (MECDPDH5)
   2-C-methyl-D-erythritol 2,4-cyclodiphosphate + 2 Flavodoxin reduced + H+ => H2O + 2 Flavodoxin semi oxidized + 1-hydroxy-2-methyl-2-(E)-butenyl 4-diphosphate  (cytosol)

13. 1-hydroxy-2-methyl-2-(E)-butenyl 4-diphosphate reductase (dmpp) (DMPPS), EC 1.17.1.2
   1-hydroxy-2-methyl-2-(E)-butenyl 4-diphosphate + H+ + NADH => H2O + Dimethylallyl diphosphate + NAD+  (cytosol)

14. Dimethylallyltranstransferase (DMATT), EC 2.5.1.1
   Dimethylallyl diphosphate + Isopentenyl diphosphate => Diphosphate + Geranyl diphosphate  (cytosol)

15. Geranyltranstransferase (GRTT), EC 2.5.1.10
   Isopentenyl diphosphate + Geranyl diphosphate => Diphosphate + Farnesyl diphosphate  (cytosol)

16. Heme O synthase (HEMEOS), EC 2.5.1.-
   H2O + Farnesyl diphosphate + Protoheme => Heme O + Diphosphate  (cytosol)

17. Octaprenyl pyrophosphate synthase (OCTDPS), EC 2.5.1.90
   5 Isopentenyl diphosphate + Farnesyl diphosphate => 5 Diphosphate + All-trans-Octaprenyl diphosphate  (cytosol)

18. 1,4-dihydroxy-2-naphthoate octaprenyltransferase (DHNAOT4), EC 2.5.1.74
   1,4-Dihydroxy-2-naphthoate + All-trans-Octaprenyl diphosphate + H+ => Diphosphate + 2-Demethylmenaquinol 8 + CO2  (cytosol)

19. S-adenosylmethione:2-demthylmenaquinole methyltransferase (menaquinone 8) (AMMQLT8), EC 2.1.1.163
   S-Adenosyl-L-methionine + 2-Demethylmenaquinol 8 => S-Adenosyl-L-homocysteine + H+ + Menaquinol 8  (cytosol)

20. Hydroxybenzoate octaprenyltransferase (HBZOPT), EC 2.5.1.39
   4-Hydroxybenzoate + All-trans-Octaprenyl diphosphate => 3-Octaprenyl-4-hydroxybenzoate + Diphosphate  (cytosol)

21. Octaprenyl-hydroxybenzoate decarboxylase (OPHBDC), EC 4.1.1.98
   H+ + 3-Octaprenyl-4-hydroxybenzoate => 2-Octaprenylphenol + CO2  (cytosol)

22. 2-Octaprenylphenol hydroxylase (OPHHX)
   0.5 O2 + 2-Octaprenylphenol => 2-Octaprenyl-6-hydroxyphenol  (cytosol)

23. 2-octaprenyl-6-hydroxyphenol methylase (OHPHM), EC 2.1.1.222
   2-Octaprenyl-6-hydroxyphenol + S-Adenosyl-L-methionine => S-Adenosyl-L-homocysteine + 2-Octaprenyl-6-methoxyphenol + H+  (cytosol)

24. 2-octaprenyl-6-methoxyphenol hydroxylase (OMPHHX)
   0.5 O2 + 2-Octaprenyl-6-methoxyphenol => 2-Octaprenyl-6-methoxy-1,4-benzoquinol  (cytosol)

25. 2-Octaprenyl-6-methoxy-benzoquinol methylase (OMBZLM), EC 2.1.1.201
   2-Octaprenyl-6-methoxy-1,4-benzoquinol + S-Adenosyl-L-methionine => S-Adenosyl-L-homocysteine + H+ + 2-Octaprenyl-3-methyl-6-methoxy- 1,4-benzoquinol  (cytosol)

26. 2-Octaprenyl-3-methyl-6-methoxy-1,4-benzoquinol hydroxylase (OMMBLHX)
   0.5 O2 + 2-Octaprenyl-3-methyl-6-methoxy- 1,4-benzoquinol => 2-Octaprenyl-3-methyl-5-hydroxy-6-methoxy-1,4-benzoquinol  (cytosol)

27. 3-Dimethylubiquinonol 3-methyltransferase (DMQMT), EC 2.1.1.64
   2-Octaprenyl-3-methyl-5-hydroxy-6-methoxy-1,4-benzoquinol + S-Adenosyl-L-methionine => Ubiquinol-8 + S-Adenosyl-L-homocysteine + H+  (cytosol)

28. 2-Octaprenyl-3-methyl-6-methoxy-1,4-benzoquinol hydroxylase (anaerobic) (OMMBLHX3)
   3 H2O + NAD+ + 2 ATP + 2-Octaprenyl-3-methyl-6-methoxy- 1,4-benzoquinol => NADH + 2-Octaprenyl-3-methyl-5-hydroxy-6-methoxy-1,4-benzoquinol + 3 H+ + 2 ADP + 2 Phosphate  (cytosol)

29. 2-octaprenyl-6-methoxyphenol hydroxylase (anaerobic) (OMPHHX3)
   3 H2O + 2 ATP + NAD+ + 2-Octaprenyl-6-methoxyphenol => 2 Phosphate + 2 ADP + NADH + 2-Octaprenyl-6-methoxy-1,4-benzoquinol + 3 H+  (cytosol)

30. 2-Octaprenylphenol hydroxylase (anaerobic) (OPHHX3)
   3 H2O + NAD+ + 2-Octaprenylphenol + 2 ATP => NADH + 2 ADP + 2-Octaprenyl-6-hydroxyphenol + 3 H+ + 2 Phosphate  (cytosol)

31. Undecaprenyl diphosphate synthase (UDCPDPS), EC 2.5.1, 2.5.1.31, 2.5.1.
   8 Isopentenyl diphosphate + Farnesyl diphosphate => Undecaprenyl diphosphate + 8 Diphosphate  (cytosol)

32. Isopentenyl-diphosphate D-isomerase (IPDDI), EC 5.3.3.2
   Isopentenyl diphosphate <=> Dimethylallyl diphosphate  (cytosol)

33. 1-hydroxy-2-methyl-2-(E)-butenyl 4-diphosphate reductase (ipdp) (IPDPS), EC 1.17.1.2
   1-hydroxy-2-methyl-2-(E)-butenyl 4-diphosphate + H+ + NADH => H2O + Isopentenyl diphosphate + NAD+  (cytosol)

34. Pyridoxine 5'-phosphate synthase (PDX5PS)
   O-Phospho-4-hydroxy-L-threonine + 1-deoxy-D-xylulose 5-phosphate + NAD+ => 2 H2O + NADH + Pyridoxine 5'-phosphate + Phosphate + H+ + CO2  (cytosol)

35. Pyridoxine 5'-phosphate oxidase (anaerboic (PDX5PO2)
   NAD+ + Pyridoxine 5'-phosphate => NADH + Pyridoxal 5'-phosphate + H+  (cytosol)

36. D-alanine transaminase (ALATA_D2)
   Pyridoxal 5'-phosphate + D-Alanine => Pyruvate + Pyridoxamine 5'-phosphate  (cytosol)

37. Hypothetical enyme (HYPOE), EC 3.1.3.74
   H2O + Pyridoxamine 5'-phosphate => Pyridoxamine + Phosphate  (cytosol)

38. Pyridoxamine kinase (PYDAMK), EC 2.7.1.35
   Pyridoxamine + ATP => Pyridoxamine 5'-phosphate + H+ + ADP  (cytosol)

39. Pyridoxamine 5'-phosphate oxidase (PYAM5PO), EC 1.4.3.5
   O2 + H2O + Pyridoxamine 5'-phosphate => Pyridoxal 5'-phosphate + Hydrogen peroxide + Ammonium  (cytosol)

40. Alanine transaminase (ALATA_L2)
   L-Alanine + Pyridoxal 5'-phosphate => Pyruvate + Pyridoxamine 5'-phosphate  (cytosol)

41. Pyridoxal 5-phosphate phosphatase (PYDXPP), EC 3.1.3.74
   H2O + Pyridoxal 5'-phosphate => Phosphate + Pyridoxal  (cytosol)

42. Pyridoxal kinase (PYDXK), EC 2.7.1.35
   ATP + Pyridoxal => Pyridoxal 5'-phosphate + ADP + H+  (cytosol)

43. Pyridoxine 5'-phosphate oxidase (PDX5POi), EC 1.4.3.5
   O2 + Pyridoxine 5'-phosphate => Pyridoxal 5'-phosphate + Hydrogen peroxide  (cytosol)

44. Pyridoxine 5-phosphate phosphatase (PDXPP), EC 3.1.3.74
   H2O + Pyridoxine 5'-phosphate => Pyridoxine + Phosphate  (cytosol)

45. Pyridoxine kinase (PYDXNK), EC 2.7.1.35
   Pyridoxine + ATP => ADP + H+ + Pyridoxine 5'-phosphate  (cytosol)

46. Thiazole phosphate synthesis (THZPSN3)
   NADPH + IscS with bound sulfur + ATP + Dehydroglycine + 1-deoxy-D-xylulose 5-phosphate + H+ => 2 H2O + NADP+ + 4-Methyl-5-(2-phosphoethyl)-thiazole + Diphosphate + IscS sulfur acceptor protein + CO2 + AMP  (cytosol)

47. Thiamine-phosphate diphosphorylase (TMPPP), EC 2.5.1.3
   4-Methyl-5-(2-phosphoethyl)-thiazole + H+ + 2-Methyl-4-amino-5-hydroxymethylpyrimidine diphosphate => Diphosphate + Thiamin monophosphate  (cytosol)

48. Thiamine-phosphate kinase (TMPK), EC 2.7.4.16
   ATP + Thiamin monophosphate => Thiamine diphosphate + ADP  (cytosol)

49. Thiamin pyrophosphatase (TDP), EC 3.6.1, 3.6.1.-, 3.6.1.15
   Thiamine diphosphate + H2O => Phosphate + H+ + Thiamin monophosphate  (cytosol)

50. ThDP adenylyl transferase (ThDPAT), EC 2.7.7
   Thiamine diphosphate + H+ + ADP => Adenosine thiamine triphosphate + Phosphate  (cytosol)

51. ISC Cysteine desulfuration (ICYSDS)
   L-Cysteine + IscS sulfur acceptor protein => L-Alanine + IscS with bound sulfur  (cytosol)

52. 8-amino-7-oxononanoate synthase (AOXSr2), EC 2.3.1.47
   L-Alanine + Pimeloyl-[acyl-carrier protein] => CO2 + 8-Amino-7-oxononanoate + ACP  (cytosol)

53. Adenosylmethionine-8-amino-7-oxononanoate transaminase (AMAOTr), EC 2.6.1.62
   8-Amino-7-oxononanoate + S-Adenosyl-L-methionine <=> 7,8-Diaminononanoate + S-Adenosyl-4-methylthio-2-oxobutanoate  (cytosol)

54. Dethiobiotin synthase (DBTS), EC 6.3.3.3
   CO2 + 7,8-Diaminononanoate + ATP => 3 H+ + ADP + Dethiobiotin + Phosphate  (cytosol)

55. Biotin synthase (BTS5)
   Dethiobiotin + [2Fe-2S] iron-sulfur cluster + S-Adenosyl-L-methionine => dad__5 + Biotin + H+ + L-Methionine + [2Fe-1S] desulfurated iron-sulfur cluster  (cytosol)

56. ISC [2Fe-2S] regeneration (I2FE2SR)
   IscS with bound sulfur + [2Fe-1S] desulfurated iron-sulfur cluster + IscU scaffold protein => IscS sulfur acceptor protein + 4 H+ + iscu__2fe2s  (cytosol)

57. ISC [2Fe-2S] Synthesis II (I2FE2SS2)
   2 IscS with bound sulfur + 2 Fe2+ + FADH2 + iscu__2fe2s => iscu__2fe2s2 + 2 IscS sulfur acceptor protein + 6 H+ + FAD  (cytosol)

58. ISC [4Fe-4S] Reduction (I4FE4SR)
   iscu__2fe2s2 + FADH2 + 2 H+ => iscu__4fe4s + FAD  (cytosol)

59. ISC [4Fe-4S] Transfer (I4FE4ST)
   iscu__4fe4s + 4 H+ => IscU scaffold protein + [4Fe-4S] iron-sulfur cluster  (cytosol)

60. Iron-sulfur cluster damage (peroxide, spontaneous) (FESD1s)
   Hydrogen peroxide + 2 [4Fe-4S] iron-sulfur cluster + 2 H+ => 2 H2O + 2 Iron (Fe3+) + 2 [3Fe-4S] damaged iron-sulfur cluster  (cytosol)

61. Iron-sulfur cluster repair (FESR)
   Fe2+ + [3Fe-4S] damaged iron-sulfur cluster => [4Fe-4S] iron-sulfur cluster  (cytosol)

62. Iron-sulfur cluster damage (nitrous oxide, spontaneous) (FESD2s)
   2 H+ + 2 Nitric oxide + 2 [4Fe-4S] iron-sulfur cluster => H2O + 2 Iron (Fe3+) + Nitrous oxide + 2 [3Fe-4S] damaged iron-sulfur cluster  (cytosol)

63. Fe(III) reduction (FE3Ri)
   2 Iron (Fe3+) + FADH2 => 2 Fe2+ + 2 H+ + FAD  (cytosol)

64. Ferrochelatase (FCLT), EC 4.99.1.1
   Fe2+ + Protoporphyrin => 2 H+ + Protoheme  (cytosol)

65. ISC [2Fe-2S] Synthesis (I2FE2SS)
   2 IscS with bound sulfur + 2 Fe2+ + FADH2 + IscU scaffold protein => 2 IscS sulfur acceptor protein + 6 H+ + iscu__2fe2s + FAD  (cytosol)

66. ISC [2Fe-2S] Transfer (I2FE2ST)
   iscu__2fe2s + 4 H+ => IscU scaffold protein + [2Fe-2S] iron-sulfur cluster  (cytosol)

67. SUF [2Fe-2S] Synthesis (S2FE2SS)
   H2O + ATP + SufBCD scaffold complex + 2 Fe2+ + 2 SufSE with bound sulfur + FADH2 => sufbcd__2fe2s + 7 H+ + ADP + 2 SufSE sulfur acceptor complex + Phosphate + FAD  (cytosol)

68. SUF [2Fe-2S] Synthesis II (S2FE2SS2)
   H2O + ATP + 2 Fe2+ + 2 SufSE with bound sulfur + sufbcd__2fe2s + FADH2 => Phosphate + 7 H+ + ADP + 2 SufSE sulfur acceptor complex + sufbcd__2fe2s2 + FAD  (cytosol)

69. SUF [4Fe-4S] Reduction (S4FE4SR)
   FADH2 + sufbcd__2fe2s2 + 2 H+ => sufbcd__4fe4s + FAD  (cytosol)

70. SUF [4Fe-4S] Transfer (S4FE4ST)
   sufbcd__4fe4s + 4 H+ => [4Fe-4S] iron-sulfur cluster + SufBCD scaffold complex  (cytosol)

71. Lipoate synthase (LIPOS)
   H+ + [4Fe-4S] iron-sulfur cluster + NAD+ + 2 S-Adenosyl-L-methionine + Octanoate (protein bound) => 2 dad__5 + 2 L-Methionine + 2 Fe2+ + [2Fe-2S] iron-sulfur cluster + NADH + Lipoate (protein bound)  (cytosol)

72. 5'-deoxyadenosine nuclosidase (5DOAN)
   dad__5 + H2O => Adenine + 5'-deoxyribose  (cytosol)

73. Sirohydrochlorin ferrochelatase (SHCHF), EC 4.99.1.4
   Fe2+ + Sirohydrochlorin => Siroheme + 3 H+  (cytosol)

74. SUF [2Fe-2S] regeneration (S2FE2SR)
   H2O + ATP + SufBCD scaffold complex + SufSE with bound sulfur + [2Fe-1S] desulfurated iron-sulfur cluster => sufbcd__2fe2s + 5 H+ + ADP + SufSE sulfur acceptor complex + Phosphate  (cytosol)

75. SUF [2Fe-2S] Transfer (S2FE2ST)
   sufbcd__2fe2s + 4 H+ => SufBCD scaffold complex + [2Fe-2S] iron-sulfur cluster  (cytosol)

76. SUF Cysteine desulfuration (SCYSDS)
   L-Cysteine + SufSE sulfur acceptor complex => L-Alanine + SufSE with bound sulfur  (cytosol)

77. MoaD sulfuration (nadh, assumed) (MOADSUx)
   IscS with bound sulfur + MoaD Protein with bound AMP + NADH => MoaD Protein with thiocarboxylate + IscS sulfur acceptor protein + AMP + NAD+  (cytosol)

78. Molybdopterin synthase (MPTS)
   Copper + 2 MoaD Protein with thiocarboxylate + Cyclic pyranopterin monophosphate => Molybdopterin + 5 H+ + 2 MoaD Protein with carboxylate  (cytosol)

79. Molybdopterin synthase sulfurylase (MPTSS)
   H+ + ATP + MoaD Protein with carboxylate => MoaD Protein with bound AMP + Diphosphate  (cytosol)

80. Molybdopterin adenylyltransferase (MPTAT), EC 2.7.7.75
   Molybdopterin + H+ + ATP => Diphosphate + Adenylated molybdopterin  (cytosol)

81. Bis-molybdenum cofactor synthase (BMOCOS)
   Molybdenum cofactor + Adenylated molybdopterin => Copper + AMP + Bis-molybdenum cofactor  (cytosol)

82. Bis-molybdopterin guanine dinucleotide synthase (single GDP) (BMOGDS1)
   GTP + Bis-molybdenum cofactor + H+ => Bis-molybdopterin mono-guanine dinucleotide + Diphosphate  (cytosol)

83. Bis-molybdopterin guanine dinucleotide synthase (BMOGDS2)
   Bis-molybdopterin mono-guanine dinucleotide + GTP + H+ => Diphosphate + Bis-molybdopterin guanine dinucleotide  (cytosol)

84. Tungsten bispterin cofactor synthase (BWCOS)
   Tungsten binding cofactor + Adenylated molybdopterin => Copper + Tungsten bispterin cofactor + AMP  (cytosol)

85. Tungsten bispterin guanine dinucleotide synthase (single GDP) (BWCOGDS1)
   Tungsten bispterin cofactor + GTP + H+ => Diphosphate + Tungsten bispterin cofactor mono-guanine dinucleotide  (cytosol)

86. Tungsten bispterin guanine dinucleotide synthase (BWCOGDS2)
   GTP + H+ + Tungsten bispterin cofactor mono-guanine dinucleotide => Tungsten bispterin cofactor guanine dinucleotide + Diphosphate  (cytosol)

87. Molybdenum cofactor synthase (MOCOS)
   Molybdate + Adenylated molybdopterin + 2 H+ => Copper + H2O + Molybdenum cofactor + AMP  (cytosol)

88. Molybdopterin cytidine dinucleotide synthase (MOCDS)
   CTP + H+ + Molybdenum cofactor => Diphosphate + Molybdopterin cytosine dinucleotide  (cytosol)

89. Molybdopterin guanine dinucleotide synthase (MOGDS)
   GTP + H+ + Molybdenum cofactor => Molybdopterin guanine dinucleotide + Diphosphate  (cytosol)

90. Tungsten pterin cofactor synthase (WCOS)
   Tungstate + Adenylated molybdopterin + 2 H+ => Copper + H2O + AMP + Tungsten binding cofactor  (cytosol)

91. Gamma-glutamylcysteine synthetase (GLUCYS), EC 6.3.2.2
   L-Cysteine + ATP + L-Glutamate => Phosphate + H+ + ADP + Gamma-L-Glutamyl-L-cysteine  (cytosol)

92. Glutathione synthetase (GTHS), EC 6.3.2.3
   ATP + Gamma-L-Glutamyl-L-cysteine + Glycine => Phosphate + H+ + ADP + Reduced glutathione  (cytosol)

93. Formaldehyde glutathione ligase (spontaneous) (FALGTHLs), EC 4.4.1.22
   Reduced glutathione + Formaldehyde <=> Hydroxymethylglutathione  (cytosol)

94. Formaldehyde dehydrogenase (FALDH2), EC 1.1.1, 1.1.1.284
   NAD+ + Hydroxymethylglutathione <=> H+ + NADH + S-Formylglutathione  (cytosol)

95. S-Formylglutathione hydralase (SFGTHi), EC 3.1.2.12
   H2O + S-Formylglutathione => Reduced glutathione + Formate + H+  (cytosol)

96. Glutathione oxidoreductase (GTHOr), EC 1.8.1.7
   NADPH + H+ + Oxidized glutathione <=> NADP+ + 2 Reduced glutathione  (cytosol)

97. Glutamyl-tRNA synthetase (GLUTRS), EC 6.1.1, 6.1.1.17, 6.1.1.24
   ATP + L-Glutamate + TRNA (Glu) => AMP + L-Glutamyl-tRNA(Glu) + Diphosphate  (cytosol)

98. Glutamyl-tRNA reductase (GLUTRR), EC 1.2.1.70
   NADPH + H+ + L-Glutamyl-tRNA(Glu) => NADP+ + L-Glutamate 1-semialdehyde + TRNA (Glu)  (cytosol)

99. Glutamate-1-semialdehyde aminotransferase (G1SAT), EC 5.4.3.8
   L-Glutamate 1-semialdehyde <=> 5-Amino-4-oxopentanoate  (cytosol)

100. Porphobilinogen synthase (PPBNGS), EC 4.2.1.24
   2 5-Amino-4-oxopentanoate => Porphobilinogen + 2 H2O + H+  (cytosol)

101. Hydroxymethylbilane synthase (HMBS), EC 2.5.1.61, 4.3.1.8
   4 Porphobilinogen + H2O => Hydroxymethylbilane + 4 Ammonium  (cytosol)

102. Uroporphyrinogen-III synthase (UPP3S), EC 4.2.1.75
   Hydroxymethylbilane => H2O + Uroporphyrinogen III  (cytosol)

103. Uroporphyrinogen methyltransferase (UPP3MT), EC 2.1.1.107
   2 S-Adenosyl-L-methionine + Uroporphyrinogen III => Dihydrosirohydrochlorin + 2 S-Adenosyl-L-homocysteine + H+  (cytosol)

104. Sirohydrochlorin dehydrogenase (NAD) (SHCHD2), EC 1.3.1.76
   Dihydrosirohydrochlorin + NAD+ => NADH + Sirohydrochlorin + H+  (cytosol)

105. Uroporphyrinogen decarboxylase (uroporphyrinogen III) (UPPDC1), EC 4.1.1.37
   Uroporphyrinogen III + 4 H+ => 4 CO2 + Coproporphyrinogen III  (cytosol)

106. Coproporphyrinogen oxidase (O2 required) (CPPPGO), EC 1.3.3.3
   O2 + Coproporphyrinogen III + 2 H+ => 2 H2O + Protoporphyrinogen IX + 2 CO2  (cytosol)

107. Protoporphyrinogen oxidase (aerobic) (PPPGO), EC 1.3.3.4
   1.5 O2 + Protoporphyrinogen IX => 3 H2O + Protoporphyrin  (cytosol)

108. Protoporphyrinogen oxidase (anaerobic) (PPPGO3), EC 1.3.3.4
   3 Fumarate + Protoporphyrinogen IX => Protoporphyrin + 3 Succinate  (cytosol)

109. Oxygen Independent coproporphyrinogen-III oxidase (CPPPGO2), EC 1.3.98.3, 1.3.99.22
   Coproporphyrinogen III + 2 S-Adenosyl-L-methionine => 2 dad__5 + Protoporphyrinogen IX + 2 L-Methionine + 2 CO2  (cytosol)

110. O-Phospho-4-hydroxy-L-threonine:2-oxoglutarate aminotransferase (OHPBAT), EC 2.6.1.52
   L-Glutamate + 2-Oxo-3-hydroxy-4-phosphobutanoate <=> 2-Oxoglutarate + O-Phospho-4-hydroxy-L-threonine  (cytosol)

111. 2-succinyl-5-enolpyruvyl-6-hydroxy-3-cyclohexene-1-carboxylate synthase (SEPHCHCS), EC 2.2.1.9
   2-Oxoglutarate + Isochorismate + H+ => CO2 + 2-succinyl-5-enolpyruvyl-6-hydroxy-3-cyclohexene-1-carboxylate  (cytosol)

112. 2-succinyl-6-hydroxy-2,4-cyclohexadiene 1-carboxylate synthase (SHCHCS3), EC 4.2.99.20
   2-succinyl-5-enolpyruvyl-6-hydroxy-3-cyclohexene-1-carboxylate => Pyruvate + 2-Succinyl-6-hydroxy-2,4-cyclohexadiene-1-carboxylate  (cytosol)

113. O-succinylbenzoate-CoA synthase (SUCBZS), EC 4.2.1.113
   2-Succinyl-6-hydroxy-2,4-cyclohexadiene-1-carboxylate => H2O + O-Succinylbenzoate  (cytosol)

114. O-succinylbenzoate-CoA ligase (SUCBZL), EC 6.2.1.26
   O-Succinylbenzoate + ATP + CoA => Diphosphate + AMP + O-Succinylbenzoyl-CoA  (cytosol)

115. 1,4-dihydroxy-2-napthoyl-CoA synthase (DHNCOAS)
   O-Succinylbenzoyl-CoA + H+ => H2O + 1,4-dihydroxy-2-napthoyl-CoA  (cytosol)

116. 1,4-dihydroxy-2-napthoyl-CoA thioesterase (DHNCOAT)
   H2O + 1,4-dihydroxy-2-napthoyl-CoA => 1,4-Dihydroxy-2-naphthoate + CoA + H+  (cytosol)

117. 4-Hydroxy-L-threonine synthase (4HTHRS), EC 4.2.3, 4.2.3.1
   H2O + O-Phospho-4-hydroxy-L-threonine => Phosphate + 4-Hydroxy-L-threonine  (cytosol)

118. 4-amino-2-methyl-5-phosphomethylpyrimidine synthetase (AMPMS2)
   H2O + NAD+ + 5-amino-1-(5-phospho-D-ribosyl)imidazole => 2 Formate + 4-Amino-2-methyl-5-phosphomethylpyrimidine + 3 H+ + NADH  (cytosol)

119. Phosphomethylpyrimidine kinase (PMPK), EC 2.7.4.7
   4-Amino-2-methyl-5-phosphomethylpyrimidine + ATP => ADP + 2-Methyl-4-amino-5-hydroxymethylpyrimidine diphosphate  (cytosol)

120. 2-Methyl-4-amino-5-hydroxymethylpyrimidine diphosphatase (2MAHMP)
   2-Methyl-4-amino-5-hydroxymethylpyrimidine diphosphate + H2O => 4-Amino-2-methyl-5-phosphomethylpyrimidine + Phosphate + H+  (cytosol)

121. Aspartate 1-decarboxylase (ASP1DC), EC 4.1.1.11, 4.1.1.15
   L-Aspartate + H+ => CO2 + ala__B  (cytosol)

122. Pantothenate synthase (PANTS), EC 6.3.2.1
   ATP + (R)-Pantoate + ala__B => Diphosphate + (R)-Pantothenate + H+ + AMP  (cytosol)

123. Pantothenate kinase (PNTK), EC 2.7.1.33
   (R)-Pantothenate + ATP => D-4'-Phosphopantothenate + H+ + ADP  (cytosol)

124. Phosphopantothenate-cysteine ligase (PPNCL2), EC 6.3.2.5
   L-Cysteine + D-4'-Phosphopantothenate + CTP => CMP + Diphosphate + N-((R)-4-Phosphopantothenoyl)-L-cysteine + H+  (cytosol)

125. Phosphopantothenoylcysteine decarboxylase (PPCDC), EC 4.1.1.36
   N-((R)-4-Phosphopantothenoyl)-L-cysteine + H+ => Pantetheine 4'-phosphate + CO2  (cytosol)

126. Pantetheine-phosphate adenylyltransferase (PTPATi), EC 2.7.7.3
   Pantetheine 4'-phosphate + H+ + ATP => Diphosphate + Dephospho-CoA  (cytosol)

127. Dephospho-CoA kinase (DPCOAK), EC 2.7.1.24
   Dephospho-CoA + ATP => CoA + ADP + H+  (cytosol)

128. Triphosphoribosyl-dephospho-CoA synthase (TPRDCOAS), EC 2.4.2.52
   Dephospho-CoA + ATP => 2'-(5''-triphosphoribosyl)-3'-dephospho-CoA + Adenine  (cytosol)

129. L-aspartate oxidase (ASPO3)
   L-Aspartate + Ubiquinone-8 => Ubiquinol-8 + Iminoaspartate + H+  (cytosol)

130. Quinolinate synthase (QULNS), EC 2.5.1.72
   Dihydroxyacetone phosphate + Iminoaspartate => 2 H2O + Phosphate + Quinolinate  (cytosol)

131. Nicotinate-nucleotide diphosphorylase (carboxylating) (NNDPR), EC 2.4.2.19
   Quinolinate + 2 H+ + 5-Phospho-alpha-D-ribose 1-diphosphate => Nicotinate D-ribonucleotide + Diphosphate + CO2  (cytosol)

132. Nicotinate-nucleotide dimethylbenzimidazole phosphoribosyltransferase (NNDMBRT), EC 2.4.2.21
   5,6-Dimethylbenzimidazole + Nicotinate D-ribonucleotide => N1-(5-Phospho-alpha-D-ribosyl)-5,6-dimethylbenzimidazole + Nicotinate + H+  (cytosol)

133. Alpha-ribazole 5-phosphate phosphatase (RZ5PP), EC 3.1.3.73
   N1-(5-Phospho-alpha-D-ribosyl)-5,6-dimethylbenzimidazole + H2O => Phosphate + N1-(alpha-D-ribosyl)-5,6-dimethylbenzimidazole  (cytosol)

134. Adenosylcobalamin 5'-phosphate synthase (ADOCBLS), EC 2.7.8.26
   N1-(alpha-D-ribosyl)-5,6-dimethylbenzimidazole + Adenosine-GDP-cobinamide => Adenosylcobalamin + GMP + H+  (cytosol)

135. Cob(I)alamin adenosyltransferase (CBLAT), EC 2.5.1.17
   Cob(I)alamin + H+ + ATP <=> Adenosylcobalamin + Inorganic triphosphate  (cytosol)

136. Cobinamide adenyltransferase (CBIAT), EC 2.5.1.17
   Cobinamide + H+ + ATP <=> Inorganic triphosphate + Adenosyl cobinamide  (cytosol)

137. Adenosyl cobinamide kinase (ADOCBIK), EC 2.7.1.156
   Adenosyl cobinamide + ATP => Adenosyl cobinamide phosphate + H+ + ADP  (cytosol)

138. Adenosyl cobinamide phosphate guanyltransferase (ACBIPGT), EC 2.7.7.62
   Adenosyl cobinamide phosphate + GTP + H+ => Diphosphate + Adenosine-GDP-cobinamide  (cytosol)

139. Nicotinic acid mononucleotide pyrophosphorylase (NAMNPP), EC 6.3.4.21
   H2O + ATP + Nicotinate + 5-Phospho-alpha-D-ribose 1-diphosphate => Nicotinate D-ribonucleotide + Diphosphate + ADP + Phosphate  (cytosol)

140. L-aspartate oxidase (ASPO4)
   L-Aspartate + Menaquinone 8 => Iminoaspartate + H+ + Menaquinol 8  (cytosol)

141. L-aspartate oxidase (ASPO5), EC 1.5.99
   L-Aspartate + Fumarate => Succinate + Iminoaspartate + H+  (cytosol)

142. L-aspartate oxidase (ASPO6), EC 1.4.3.16
   L-Aspartate + O2 => Iminoaspartate + H+ + Hydrogen peroxide  (cytosol)

143. Biotin sulfoxide reductase (BSORx)
   D-biotin d-sulfoxide + H+ + NADH => H2O + Biotin + NAD+  (cytosol)

144. Biotin sulfoxide reductase (BSORy), EC 1.-.-.-
   NADPH + D-biotin d-sulfoxide + H+ => H2O + Biotin + NADP+  (cytosol)

145. Chorismate pyruvate lyase (CHRPL), EC 4.1.3.40
   Chorismate => 4-Hydroxybenzoate + Pyruvate  (cytosol)

146. Cyclic pyranopterin monophosphate synthase (CPMPS), EC 4.1.99.18
   GTP + H2O => Diphosphate + Cyclic pyranopterin monophosphate  (cytosol)

147. 3,4-Dihydroxy-2-butanone-4-phosphate synthase (DB4PS), EC 4.1.99.12
   D-Ribulose 5-phosphate => Formate + H+ + 3,4-dihydroxy-2-butanone 4-phosphate  (cytosol)

148. Riboflavin synthase (RBFSa), EC 2.5.1.78, 2.5.1.9
   4-(1-D-Ribitylamino)-5-aminouracil + 3,4-dihydroxy-2-butanone 4-phosphate => 2 H2O + 6,7-Dimethyl-8-(1-D-ribityl)lumazine + Phosphate  (cytosol)

149. Riboflavin synthase (RBFSb), EC 2.5.1.9
   2 6,7-Dimethyl-8-(1-D-ribityl)lumazine => 4-(1-D-Ribitylamino)-5-aminouracil + Riboflavin  (cytosol)

150. Flavin reductase (FLVR), EC 1.5.1.30, 1.5.1.41
   NADPH + H+ + Riboflavin => Reduced riboflavin + NADP+  (cytosol)

151. Flavin reductase (NAD) (FLVRx), EC 1.5.1.36, 1.5.1.41
   NADH + H+ + Riboflavin => Reduced riboflavin + NAD+  (cytosol)

152. Riboflavin kinase (RBFK), EC 2.7.1.26
   ATP + Riboflavin => FMN + H+ + ADP  (cytosol)

153. FMN adenylyltransferase (FMNAT), EC 2.7.7.2
   FMN + ATP + H+ => Diphosphate + FAD  (cytosol)

154. FMN reductase (FMNRx), EC 1.5.1.-, 1.5.1.36, 1.5.1.39
   NADH + FMN + H+ => Reduced FMN + NAD+  (cytosol)

155. FMN reductase (FMNRx2), EC 1.5.1.-, 1.5.1.38, 1.5.1.39
   NADPH + FMN + H+ => Reduced FMN + NADP+  (cytosol)

156. 2,3-dihydroxybenzoylserine hydrolase (DHBSH)
   H2O + 2,3-dihydroxybenzoylserine => 2,3-Dihydroxybenzoate + L-Serine  (cytosol)

157. 2,3-dihydro-2,3-dihydroxybenzoate dehydrogenase (DHBD), EC 1.3.1.28
   2,3-Dihydro-2,3-dihydroxybenzoate + NAD+ <=> 2,3-Dihydroxybenzoate + NADH + H+  (cytosol)

158. 2,3-dihydroxybenzoate adenylate synthase (DHBS), EC 2.7.7.58
   2,3-Dihydroxybenzoate + H+ + ATP => (2,3-Dihydroxybenzoyl)adenylate + Diphosphate  (cytosol)

159. Enterochelin synthase (ENTCS)
   3 (2,3-Dihydroxybenzoyl)adenylate + 3 L-seryl-AMP => 9 H+ + 6 AMP + Enterochelin  (cytosol)

160. (L-seryl)adenylate synthase (SERASr)
   L-Serine + H+ + ATP <=> Diphosphate + L-seryl-AMP  (cytosol)

161. 1-Deoxy-D-xylulose kinase (DXYLK), EC 2.7.1
   ATP + 1-deoxy-D-xylulose => 1-deoxy-D-xylulose 5-phosphate + H+ + ADP  (cytosol)

162. Erythrose 4-phosphate dehydrogenase (E4PD), EC 1.2.1.72
   H2O + D-Erythrose 4-phosphate + NAD+ <=> 4-Phospho-D-erythronate + 2 H+ + NADH  (cytosol)

163. Erythronate 4-phosphate (4per) dehydrogenase (PERD), EC 1.1.1.290
   4-Phospho-D-erythronate + NAD+ <=> 2-Oxo-3-hydroxy-4-phosphobutanoate + NADH + H+  (cytosol)

164. FAD reductase (FADRx), EC 1.5.1.36, 1.5.1.37, 1.5.1.45
   NADH + FAD + H+ => FADH2 + NAD+  (cytosol)

165. FAD reductase (FADRx2), EC 1.5.1.30, 1.5.1.45
   NADPH + H+ + FAD => FADH2 + NADP+  (cytosol)

166. GDP diphosphokinase (GDPDPK), EC 2.7.6.5
   GDP + ATP => Guanosine 3',5'-bis(diphosphate) + AMP + H+  (cytosol)

167. Guanosine-3',5'-bis(diphosphate) 3'-diphosphatase (PPGPPDP), EC 3.1.7.2
   Guanosine 3',5'-bis(diphosphate) + H2O => GDP + Diphosphate  (cytosol)

168. Glutathione hydralase (periplasmic) (GTHRDHpp), EC 3.4.19, 3.4.19.13
   H2O + Reduced glutathione => L-Glutamate + Cys Gly  (periplasm)

169. GTP cyclohydrolase I (GTPCI), EC 3.5.4.16
   H2O + GTP => H+ + Formate + 2-Amino-4-hydroxy-6-(erythro-1,2,3-trihydroxypropyl)dihydropteridine triphosphate  (cytosol)

170. 6-carboxy-5,6,7,8-tetrahydropterin synthase (CPH4S), EC 4.1.2.50
   H2O + 2-Amino-4-hydroxy-6-(erythro-1,2,3-trihydroxypropyl)dihydropteridine triphosphate => Acetaldehyde + H+ + Inorganic triphosphate + 6-carboxy-5,6,7,8-tetrahydropterin  (cytosol)

171. 7-deaza-7-carboxyguanine synthase (CDGS), EC 4.3.99.3
   6-carboxy-5,6,7,8-tetrahydropterin + H+ => 7-deaza-7-carboxyguanine + Ammonium  (cytosol)

172. 7-cyano-7-carbaguanine synthase (CCGS), EC 6.3.4.20
   ATP + 7-deaza-7-carboxyguanine + Ammonium => 7-cyano-7-carbaguanine + H2O + Phosphate + H+ + ADP  (cytosol)

173. 7-cyano-7-deazaguanine reductase (CDGR), EC 1.7.1.13
   7-cyano-7-carbaguanine + 2 NADPH + 3 H+ => 7-aminomethyl-7-deazaguanine + 2 NADP+  (cytosol)

174. Dihydroneopterin triphosphate 2'-epimerase (DHPTPE), EC 5.1.99.
   2-Amino-4-hydroxy-6-(erythro-1,2,3-trihydroxypropyl)dihydropteridine triphosphate <=> Dihydromonapterin-triphosphate  (cytosol)

175. Dihydroneopterin triphosphate pyrophosphatase (DNTPPA), EC 3.6.1.67
   H2O + 2-Amino-4-hydroxy-6-(erythro-1,2,3-trihydroxypropyl)dihydropteridine triphosphate => Diphosphate + H+ + Dihydroneopterin monophosphate  (cytosol)

176. Dihydroneopterin monophosphate dephosphorylase (DNMPPA), EC 3.6.1, 3.6.1.-
   H2O + Dihydroneopterin monophosphate => Dihydroneopterin + Phosphate  (cytosol)

177. Dihydroneopterin aldolase reversible (DHNPA2r), EC 4.1.2.25
   Dihydroneopterin <=> Glycolaldehyde + 6-hydroxymethyl dihydropterin  (cytosol)

178. 6-hydroxymethyl-dihydropterin pyrophosphokinase (HPPK2), EC 2.7.6.3
   6-hydroxymethyl dihydropterin + ATP => 6-hydroxymethyl-dihydropterin pyrophosphate + H+ + AMP  (cytosol)

179. Dihydroneopterin epimerase (DHNPTE)
   Dihydroneopterin <=> Dihydromonapterin  (cytosol)

180. Dihydromonapterin reductase (DHMPTR)
   Dihydromonapterin + NADPH + H+ => Tetrahydromonapterin + NADP+  (cytosol)

181. GTP cyclohydrolase II (25drapp) (GTPCII2), EC 3.5.4.25
   3 H2O + GTP => Diphosphate + 2 H+ + Formate + 2,5-Diamino-6-(ribosylamino)-4-(3H)-pyrimidinone 5'-phosphate  (cytosol)

182. Diaminohydroxyphosphoribosylaminopryrimidine deaminase (25drapp) (DHPPDA2), EC 3.5.4.26
   2,5-Diamino-6-(ribosylamino)-4-(3H)-pyrimidinone 5'-phosphate + H2O + H+ => 5-Amino-6-(5'-phosphoribosylamino)uracil + Ammonium  (cytosol)

183. 5-amino-6-(5-phosphoribosylamino)uracil reductase (APRAUR), EC 1.1.1.193
   5-Amino-6-(5'-phosphoribosylamino)uracil + NADPH + H+ => NADP+ + 5-Amino-6-(5'-phosphoribitylamino)uracil  (cytosol)

184. Pyrimidine phosphatase (PMDPHT), EC 3.1.3.-, 3.1.3.104
   H2O + 5-Amino-6-(5'-phosphoribitylamino)uracil => 4-(1-D-Ribitylamino)-5-aminouracil + Phosphate  (cytosol)

185. GTP diphosphokinase (GTPDPK), EC 2.7.6.5
   GTP + ATP => Guanosine 3'-diphosphate 5'-triphosphate + AMP + H+  (cytosol)

186. Guanosine 3'-diphosphate 5'-triphosphate 3'-diphosphatase (GDPTPDP), EC 3.1.7.2
   Guanosine 3'-diphosphate 5'-triphosphate + H2O => GTP + Diphosphate  (cytosol)

187. Guanosine-5'-triphosphate,3'-diphosphate diphosphatase (GTPDPDP), EC 3.6.1.11, 3.6.1.40
   Guanosine 3'-diphosphate 5'-triphosphate + H2O => Phosphate + Guanosine 3',5'-bis(diphosphate) + H+  (cytosol)

188. Hydroxyethylthiazole kinase (HETZK), EC 2.7.1.50
   4-Methyl-5-(2-hydroxyethyl)-thiazole + ATP => 4-Methyl-5-(2-phosphoethyl)-thiazole + H+ + ADP  (cytosol)

189. Hydroxymethylpyrimidine kinase (ATP) (HMPK1), EC 2.7.1.49
   4-Amino-5-hydroxymethyl-2-methylpyrimidine + ATP => 4-Amino-2-methyl-5-phosphomethylpyrimidine + ADP + H+  (cytosol)

190. Isochorismate synthase (ICHORS), EC 5.4.4.2
   Chorismate <=> Isochorismate  (cytosol)

191. Isochorismatase (ICHORT), EC 3.3.2.1
   Isochorismate + H2O => Pyruvate + 2,3-Dihydro-2,3-dihydroxybenzoate  (cytosol)

192. Lipoate-ATP adenylate transferase (LIPATPT), EC 2.7.7.63, 6.3.1.20
   Lipoate + ATP => Diphosphate + Lipoyl-AMP  (cytosol)

193. Lipoyl-adenylate protein ligase (LIPAMPL)
   Lipoyl-AMP => AMP + Lipoate (protein bound)  (cytosol)

194. Lipoyl(octanoyl) transferase (LIPOCT)
   H+ + Octanoyl-ACP (n-C8:0ACP) => ACP + Octanoate (protein bound)  (cytosol)

195. Malonyl-CoA methyltransferase (MALCOAMT)
   Malonyl CoA + S-Adenosyl-L-methionine => Malonyl-CoA methyl ester + S-Adenosyl-L-homocysteine  (cytosol)

196. 3-Oxo-glutaryl-[ACP] methyl ester synthase (OGMEACPS)
   Malonyl-CoA methyl ester + Malonyl-[acyl-carrier protein] + H+ => 3-Oxo-glutaryl-[acyl-carrier protein] methyl ester + CoA + CO2  (cytosol)

197. 3-Oxo-glutaryl-[ACP] methyl ester reductase (OGMEACPR)
   NADPH + 3-Oxo-glutaryl-[acyl-carrier protein] methyl ester + H+ => 3-Hydroxyglutaryl-[acyl-carrier protein] methyl ester + NADP+  (cytosol)

198. 3-Oxo-glutaryl-[ACP] methyl ester dehydratase (OGMEACPD), EC 4.2.1.59
   3-Hydroxyglutaryl-[acyl-carrier protein] methyl ester => Enoylglutaryl-[acyl-carrier protein] methyl ester + H2O  (cytosol)

199. Enoylglutaryl-[ACP] methyl ester reductase (EGMEACPR), EC 1.3.1.10
   Enoylglutaryl-[acyl-carrier protein] methyl ester + NADPH + H+ => NADP+ + Glutaryl-[acyl-carrier protein] methyl ester  (cytosol)

200. 3-Oxo-pimeloyl-[ACP] methyl ester synthase (OPMEACPS)
   Glutaryl-[acyl-carrier protein] methyl ester + Malonyl-[acyl-carrier protein] + H+ => ACP + 3-Oxo-pimeloyl-[acyl-carrier protein] methyl ester + CO2  (cytosol)

201. 3-Oxo-pimeloyl-[ACP] methyl ester reductase (OPMEACPR)
   NADPH + H+ + 3-Oxo-pimeloyl-[acyl-carrier protein] methyl ester => 3-Hydroxypimeloyl-[acyl-carrier protein] methyl ester + NADP+  (cytosol)

202. 3-Oxo-pimeloyl-[ACP] methyl ester dehydratase (OPMEACPD), EC 4.2.1.59
   3-Hydroxypimeloyl-[acyl-carrier protein] methyl ester => Enoylpimeloyl-[acyl-carrier protein] methyl ester + H2O  (cytosol)

203. Enoylpimeloyl-[ACP] methyl ester reductase (EPMEACPR), EC 1.3.1.10
   Enoylpimeloyl-[acyl-carrier protein] methyl ester + NADPH + H+ => Pimeloyl-[acyl-carrier protein] methyl ester + NADP+  (cytosol)

204. Pimeloyl-[ACP] methyl ester esterase (PMEACPE), EC 3.1.1.85
   Pimeloyl-[acyl-carrier protein] methyl ester + H2O => Pimeloyl-[acyl-carrier protein] + Methanol  (cytosol)

205. 3-methyl-2-oxobutanoate hydroxymethyltransferase (MOHMT), EC 2.1.2.11
   5,10-Methylenetetrahydrofolate + H2O + 3-Methyl-2-oxobutanoate => 5,6,7,8-Tetrahydrofolate + 2-Dehydropantoate  (cytosol)

206. 2-dehydropantoate 2-reductase (DPR), EC 1.1.1.169
   NADPH + H+ + 2-Dehydropantoate => (R)-Pantoate + NADP+  (cytosol)

207. NAD diphosphatase (NADDP), EC 3.6.1.22, 3.6.1.9
   H2O + NAD+ => NMN + AMP + 2 H+  (cytosol)

208. Nicotinamide-nucleotide adenylyltransferase (NMNAT), EC 2.7.7.1, 2.7.7.18
   NMN + H+ + ATP => Diphosphate + NAD+  (cytosol)

209. Nicotinamide-nucleotide amidase (NMNDA), EC 3.5.1.42
   H2O + NMN => Nicotinate D-ribonucleotide + Ammonium  (cytosol)

210. NMN nucleosidase (NMNN), EC 3.2.2.14
   NMN + H2O => Alpha-D-Ribose 5-phosphate + H+ + Nicotinamide  (cytosol)

211. Nicotinamidase (NNAM), EC 3.5.1.19
   H2O + Nicotinamide => Ammonium + Nicotinate  (cytosol)

212. NAD kinase (NADK), EC 2.7.1.23
   ATP + NAD+ => NADP+ + ADP + H+  (cytosol)

213. NAD nucleosidase (NADN), EC 3.2.2.5, 3.2.2.6, 3.5.1.-
   H2O + NAD+ => ADPribose + H+ + Nicotinamide  (cytosol)

214. NADP phosphatase (NADPPPS), EC 3.1.3.-, 3.1.3.1, 3.1.3.2
   H2O + NADP+ => Phosphate + NAD+  (cytosol)

215. NAD synthase (nh3) (NADS1), EC 6.3.1.5, 6.3.5.1
   Deamino-NAD+ + ATP + Ammonium => Diphosphate + AMP + NAD+ + H+  (cytosol)

216. Octanoate non-lipoylated apo domain ligase (OCTNLL)
   ATP + Octanoate (n-C8:0) + H+ => Diphosphate + AMP + Octanoate (protein bound)  (cytosol)

217. Thiamine kinase (TMK), EC 2.7.1.89
   Thiamin + ATP => H+ + ADP + Thiamin monophosphate  (cytosol)

218. Tyrosine lyase (TYRL), EC 4.1.99.19
   NADPH + L-Tyrosine + S-Adenosyl-L-methionine => dad__5 + NADP+ + Dehydroglycine + H+ + L-Methionine + P-Cresol  (cytosol)